lane122s000515_shovill (franciscozorrilla/soil_auxo): Alternate Carbon and Nitrogen source, Amines and Polyamines Metabolism
Organism: an organism or community that the file does not name
3 reactions.
The model file names no subsystems; reactions are grouped by the subsystem or pathway that their identifiers have in BiGG, VMH, KEGG or MetaCyc, so a group may be only a fragment of its pathway.

- Choline sulfate + H2O → Choline + H+ + Sulfate in the cytosol. CHOLINE-SULFATASE-RXN (EC 3.1.6.6), no gene assigned.
- Glycine betaine + H2O + O2 → N,N-Dimethylglycine + Formaldehyde + Hydrogen peroxide in the cytosol. Glycine betaine demethylase, no gene assigned.
- N,N-Dimethylglycine + H2O + NAD+ ⇌ Formaldehyde + H+ + NADH + Sarcosine in the cytosol. Dimethylglycine dehydrogenase, no gene assigned.